Cardiolipin Biosynthesis CL(16:0/18:2(9Z,12Z)/22:5(7Z,10Z,13Z,16Z,19Z)/18:4(6Z,9Z,12Z,15Z)) (SMP0206648)

Organism: Homo sapiens
Category: Metabolite Pathway / Metabolic

Description
Cardiolipin (CL) is an important component of the inner mitochondrial membrane where it constitutes about 20% of the total lipid composition. It is essential for the optimal function of numerous enzymes that are involved in mitochondrial energy metabolism (Wikipedia). Cardiolipin biosynthesis occurs mainly in the mitochondria, but there also exists an alternative synthesis route for CDP-diacylglycerol that takes place in the endoplasmic reticulum. This second route may supplement this pathway. All membrane-localized enzymes are coloured dark green in the image. First, dihydroxyacetone phosphate (or glycerone phosphate) from glycolysis is used by the cytosolic enzyme glycerol-3-phosphate dehydrogenase [NAD(+)] to synthesize sn-glycerol 3-phosphate. Second, the mitochondrial outer membrane enzyme glycerol-3-phosphate acyltransferase esterifies an acyl-group to the sn-1 position of sn-glycerol 3-phosphate to form 1-acyl-sn-glycerol 3-phosphate (lysophosphatidic acid or LPA). Third, the enzyme 1-acyl-sn-glycerol-3-phosphate acyltransferase converts LPA into phosphatidic acid (PA or 1,2-diacyl-sn-glycerol 3-phosphate) by esterifying an acyl-group to the sn-2 position of the glycerol backbone. PA is then transferred to the inner mitochondrial membrane to continue cardiolipin synthesis. Fourth, magnesium-dependent phosphatidate cytidylyltransferase catalyzes the conversion of PA into CDP-diacylglycerol. Fifth, CDP-diacylglycerol--glycerol-3-phosphate 3-phosphatidyltransferase synthesizes phosphatidylglycerophosphate (PGP). Sixth, phosphatidylglycerophosphatase and protein-tyrosine phosphatase dephosphorylates PGP to form phosphatidylglycerol (PG). Last, cardiolipin synthase catalyzes the synthesis of cardiolipin by transferring a phosphatidyl group from a second CDP-diacylglycerol to PG. It requires a divalent metal cation cofactor.

Reactions among these elements
1. Dihydroxyacetone phosphate + NADH => Glycerol 3-phosphate + NAD; catalyst: Glycerol-3-phosphate dehydrogenase [NAD(+)], cytoplasmic (GPD1)
2. LysoPA(16:0/0:0) + Linoleoyl-CoA => PA(16:0/18:2(9Z,12Z)) + Coenzyme A; catalyst: 1-Acyl-sn-glycerol-3-phosphate acyltransferase epsilon (AGPAT5)
3. Cytidine triphosphate + PA(16:0/18:2(9Z,12Z)) => Pyrophosphate + CDP-DG(16:0/18:2(9Z,12Z)); catalyst: Phosphatidate cytidylyltransferase 2 (CDS2)
4. CDP-DG(16:0/18:2(9Z,12Z)) + Glycerol 3-phosphate => PGP(16:0/18:2(9Z,12Z)) + Cytidine monophosphate; catalyst: CDP-diacylglycerol--glycerol-3-phosphate 3-phosphatidyltransferase, mitochondrial (PGS1)

Proteins
Glycerol-3-phosphate dehydrogenase [NAD(+)], cytoplasmic (GPD1, P21695); 1-Acyl-sn-glycerol-3-phosphate acyltransferase epsilon (AGPAT5, Q9NUQ2); Phosphatidate cytidylyltransferase 2 (CDS2, O95674); CDP-diacylglycerol--glycerol-3-phosphate 3-phosphatidyltransferase, mitochondrial (PGS1, Q32NB8); Phosphatidylglycerophosphatase and protein-tyrosine phosphatase 1 (PTPMT1, Q8WUK0); Cardiolipin synthase (CRLS1, Q9UJA2); Glycerol-3-phosphate acyltransferase

Genes in the diagram
GPAM

Metabolites
CDP-DG(16:0/18:2(9Z,12Z)); Coenzyme A; Cytidine monophosphate; Cytidine triphosphate; Dihydroxyacetone phosphate; Glycerol 3-phosphate; Hydrogen Ion; Linoleoyl-CoA; LysoPA(16:0/0:0); NAD; NADH; PA(16:0/18:2(9Z,12Z)); PG(16:0/16:0); PGP(16:0/18:2(9Z,12Z)); Phosphate; Pyrophosphate; Water

References
PMID 16678169, PMID 21173190, PMID 22409430, PMID 18238778, PMID 16460752, PMID 24549054, PMID 7772607, PMID 14702039, PMID 17974005